BovataMiyake (maureencarey/paradigm): genome-scale metabolic model of an organism or community that the file does not name
File gf_no_ortho_BovataMiyake.xml in the GitHub repository maureencarey/paradigm.

The model has 943 reactions, 942 metabolites and 269 genes. Metabolites by compartment: cytoplasm 768, extracellular 98, periplasm 37, mitochondrion 16, cytosol 13, eyespot 5, thylakoid 3, chloroplast 2.
The model file names no subsystems; reactions are grouped by the subsystem or pathway that their identifiers have in BiGG, VMH, KEGG or MetaCyc, so a group may be only a fragment of its pathway.

Subsystems (reactions, genes):
- Exchange and demand reactions: 134, 0
- Transport, extracellular: 59, 9
- Glycerophospholipid metabolism: 57, 11
- Cofactor and Prosthetic Group Biosynthesis: 54, 39
- Nucleotide Salvage Pathway: 49, 25
- Transport, Inner Membrane: 42, 8
- Cell Envelope Biosynthesis: 38, 8
- Transport: 34, 12
- Glycolysis / Gluconeogenesis: 27, 19
- Alternate Carbon Metabolism: 24, 20
- tRNA charging: 20, 33
- Oxidative Phosphorylation: 20, 23
- Purine and Pyrimidine Biosynthesis: 17, 17
- Reactions with no subsystem: 17, 6
- Fatty Acid Metabolism: 16, 4
- Citric Acid Cycle: 15, 13
- Peptide metabolism: 15, 0
- Phospholipid Biosynthesis: 12, 11
- Purine metabolism: 10, 7
- Lipids: 10, 2
- N-Glycan biosynthesis: 10, 5
- Valine, leucine and isoleucine degradation: 9, 4
- Methionine Metabolism: 8, 5
- Pentose phosphate pathway: 8, 5
- Fatty acid activation: 8, 3
- Quinone Biosynthesis: 8, 6
- Arginine and proline metabolism: 7, 6
- Lipopolysaccharide Biosynthesis / Recycling: 7, 4
- Pyruvate metabolism: 7, 4
- Fatty acid biosynthesis: 7, 2
- Fatty acid elongation: 6, 1
- Glycerolipid metabolism: 5, 4
- Glutamate metabolism: 5, 5
- Cholesterol metabolism: 5, 3
- Glycine, serine and threonine metabolism: 5, 5
- Energy Metabolism: 5, 5
- Cysteine Metabolism: 5, 12
- Fatty acid synthesis: 5, 0
- Retinol metabolism: 5, 1
- Vitamins & Cofactor Biosynthesis: 4, 1
- Glutathione metabolism: 4, 1
- Alanine and Aspartate Metabolism: 4, 3
- Nucleotides: 4, 4
- TCA cycle: 4, 5
- One carbon pool by folate: 4, 2
- Inorganic Ion Transport and Metabolism: 4, 3
- Folate Metabolism: 3, 3
- Fructose and mannose metabolism: 3, 2
- Starch and sucrose metabolism: 3, 3
- Nitrogen metabolism: 3, 2
- Aromatic Compounds Degradation, B Ketoadipate pathway: 3, 1
- Pyrimidine metabolism: 3, 3
- Lysine metabolism: 3, 3
- Photosynthesis: 3, 3
- Folate biosynthesis: 3, 1
- Porphyrin and chlorophyll metabolism: 3, 3
- Biomass and maintenance functions: 2, 4
- Anaplerotic Reactions: 2, 2
- Histidine metabolism: 2, 2
- Teichoic acid biosynthesis: 2, 2
- Gluconeogenesis: 2, 3
- Redox Metabolism: 2, 1
- Nucleotide Metabolism: 2, 2
- Inositol phosphate metabolism: 2, 1
- Lipid & Cell Wall Metabolism: 2, 1
- Drug metabolism - other enzymes: 2, 2
- Pantothenate and CoA biosynthesis: 2, 1
- Fatty Acid Degradation: 2, 2
- Sterol Metabolism: 2, 2
- Methylglyoxal Metabolism: 2, 2
- Phospholipid Metabolism: 2, 1
- Selenoamino acid metabolism: 2, 2
- Carbohydrates and related molecules: 2, 2
- Sphingolipid metabolism: 2, 1
- Respiratory chain: 2, 1
- Purine synthesis: 2, 1
- Biosynthesis of steroids: 2, 2
- Transport, thylakoid lumen: 2, 1
- Glucan Metabolism: 2, 0
- Aminosugars metabolism: 1, 1
- Tyrosine, Tryptophan, and Phenylalanine Metabolism: 1, 1
- Ubiquinone Biosynthesis: 1, 1
- Vitamins and Cofactor Biosynthesis: 1, 1
- Cofactor recycling: 1, 1
- Amino acid metabolism: Proline and Arginine metabolism: 1, 1
- Membrane bioenergetics: 1, 1
- ROS Detoxification: 1, 1
- Cofactor and Prosthetic Group Metabolism: 1, 3
- Riboflavin metabolism: 1, 1
- CoA Biosynthesis: 1, 1
- Phosphate and sulfur: 1, 1
- Glycine and Serine Metabolism: 1, 1
- Other Amino Acid Metabolism: 1, 1
- Pyruvate Met: 1, 1
- Polyprenyl Metabolism: 1, 1
- Nitrite metabolism: 1, 1
- Transport of unknown mechanism: 1, 1
- Terpenoid backbone biosynthesis: 1, 1
- Alanine, aspartate and glutamate metabolism: 1, 1
- Valine, leucine, and isoleucine metabolism: 1, 1
- Lipid Metabolism: 1, 1
- Translation: 1, 1
- Central Metabolism: 1, 1
- Thiamin Biosynthesis: 1, 1
- Biosynthesis of unsaturated fatty acids: 1, 1
- Cofactor biosynthesis: Riboflavin biosynthesis: 1, 2
- Alternate Carbon, Butanediol Metabolism: 1, 4
- Butanoate metabolism: 1, 0
- Glycolysis/Gluconeogensis/Butanoate metabolism: 1, 0
- Secondary transporters: 1, 0
- Phosphoglycerolipid metabolism: 1, 0
- C5-Branched dibasic acid metabolism: 1, 1
- Carotenoid biosynthesis: 1, 1
- Transport, mitochondria: 1, 1
- Glycolysis / Gluconeogenesis;Alanine and aspartate metabolism: 1, 1
- tRNA Metabolism: 1, 1
- Glycolysis / Gluconeogenesis;Carbon fixation: 1, 1
- Carbon fixation: 1, 1
- TCA cycle;CO2 fixation: 1, 2
- Intracellular demand: 1, 0
- Amino acid metabolism: Histidine metabolism: 1, 0
- Pyridoxine Metabolism: 1, 0
- Vitamin B6 metabolism: 1, 0

Biomass reaction generic_biomass: 0.1364 L-Alanine [cytoplasm] + 0.1349 L-Arginine [cytoplasm] + 0.6245 L-Asparagine [cytoplasm] + 0.2994 L-Aspartate [cytoplasm] + 60.01 ATP [cytoplasm] + 0.0674 L-Cysteine [cytoplasm] + 0.1353 L-Glutamine [cytoplasm] + 0.3505 L-Glutamate [cytoplasm] + 0.1827 Glycine [cytoplasm] + 0.1063 L-Histidine [cytoplasm] + 0.3566 L-Isoleucine [cytoplasm] + 0.3405 L-Leucine [cytoplasm] + 0.5124 L-Lysine [cytoplasm] + 0.1019 L-Methionine [cytoplasm] + 0.1823 L-Phenylalanine [cytoplasm] + 0.1085 L-Proline [cytoplasm] + 0.3055 L-Serine [cytoplasm] + 0.2045 L-Threonine [cytoplasm] + 0.02095 L-Tryptophan [cytoplasm] + 0.1379 L-Tyrosine [cytoplasm] + 0.203 L-Valine [cytoplasm] => 59.81 ADP [cytoplasm] + biomass [cytosol] + 59.81 H+ [cytoplasm] + 59.806 Phosphate [cytoplasm]

Biomass reaction protein aggregate reaction for biomass: 0.1364 L-Alanyl-tRNA(Ala) [cytoplasm] + 0.1349 L-Arginyl-tRNA(Arg) [cytoplasm] + 0.6245 L-Asparaginyl-tRNA(Asn) [cytoplasm] + 0.2994 L-Aspartyl-tRNA(Asp) [cytoplasm] + 0.0674 L-Cysteinyl-tRNA(Cys) [cytoplasm] + 0.1 N Formylmethionyl tRNA [cytosol] + 0.1353 L-Glutaminyl-tRNA(Gln) [cytoplasm] + 0.3505 L-Glutamyl-tRNA(Glu) [cytoplasm] + 0.1827 Glycyl-tRNA(Gly) [cytoplasm] + 0.1063 L-Histidyl-tRNA(His) [cytoplasm] + 0.3566 L-Isoleucyl-tRNA(Ile) [cytoplasm] + 0.3405 L-Leucyl-tRNA(Leu) [cytoplasm] + 0.5124 L-Lysine-tRNA (Lys) [cytoplasm] + 0.1019 L-Methionyl-tRNA (Met) [cytoplasm] + 0.1823 L-Phenylalanyl-tRNA(Phe) [cytoplasm] + 0.1085 L-Prolyl-tRNA(Pro) [cytoplasm] + 0.3055 L-Seryl-tRNA(Ser) [cytoplasm] + 0.2045 L-Threonyl-tRNA(Thr) [cytoplasm] + 0.02095 L-Tryptophanyl-tRNA(Trp) [cytoplasm] + 0.1379 L-Tyrosyl-tRNA(Tyr) [cytoplasm] + 0.203 L-Valyl-tRNA(Val) [cytoplasm] => protein [cytosol]